AGORA2 Acinetobacter guillouiae NIPH 991: Glycerophospholipid metabolism (part 1 of 2)
Organism: Acinetobacter guillouiae NIPH 991
181 reactions and 41 genes.

1. 14-methyl-hexa-decanoyl-ACP[acyl-carrier-protein] transferase (AIHPDCOATA), EC 2.3.1.180
   14-methyl-hexa-decanoyl-ACP + CoA <-> acyl carrier protein + fa12coa,Anteiso-C17:0 CoA Anteisoheptadecanoyl-CoA  (cytosol)
   Genes: F964_RS03715
   MetaNetX MNXR53361

2. 2-methylbutanoyl-CoA[acyl-carrier-protein] transferase (2MBCOATA), EC 2.3.1.180
   2-methylbutanoyl-CoA(4-) + acyl carrier protein <-> 2-methylbutanoyl-ACP,2-methylbutyryl-ACP + CoA  (cytosol)
   Genes: F964_RS03715
   MetaNetX MNXR53357

3. 12-methyl-tetra-decanoyl-ACP[acyl-carrier-protein] transferase (AIPDCOATA), EC 2.3.1.180
   12-methyl-tetra-decanoyl-ACP + CoA <-> acyl carrier protein + fa4coa,Anteiso-C15:0 CoA Anteisopentadecanoyl-CoA  (cytosol)
   Genes: F964_RS03715
   MetaNetX MNXR53360

4. 2-methylpropionyl-CoA[acyl-carrier-protein] transferase (IBCOATA), EC 2.3.1.180
   acyl carrier protein + isobutyryl-CoA(4-) <-> 2-methylpropionyl-ACP,isobutyryl-ACP + CoA  (cytosol)
   Genes: F964_RS03715
   MetaNetX MNXR53359

5. 14-methyl-pentadecanoyl-ACP[acyl-carrier-protein] transferase (IHDCOATA), EC 2.3.1.180
   14-methyl-pentadecanoyl-ACP + CoA <-> acyl carrier protein + fa6coa,Iso-C16:0 CoA Isohexadecanoyl-CoA  (cytosol)
   Genes: F964_RS03715
   MetaNetX MNXR53365

6. 15-methyl-hexa-decanoyl-ACP[acyl-carrier-protein] transferase (IHPDCOATA), EC 2.3.1.180
   15-methyl-hexa-decanoyl-ACP + CoA <-> acyl carrier protein + fa11coa, Iso-C17:0 CoA Isoheptadecanoyl-CoA  (cytosol)
   Genes: F964_RS03715
   MetaNetX MNXR53363

7. 13-methyl-tetra-decanoyl-ACP[acyl-carrier-protein] transferase (IPDCOATA), EC 2.3.1.180
   13-methyl-tetra-decanoyl-ACP + CoA <-> acyl carrier protein + fa3coa,Iso-C15:0 CoA Isopentadecanoyl-CoA  (cytosol)
   Genes: F964_RS03715
   MetaNetX MNXR53362

8. 12-methyl-tridecanoyl-ACP[acyl-carrier-protein] transferase (ITDCOATA), EC 2.3.1.180
   12-methyl-tridecanoyl-ACP + CoA <-> acyl carrier protein + fa1coa,Iso-C14:0 CoA Isotetradecanoyl-CoA  (cytosol)
   Genes: F964_RS03715
   MetaNetX MNXR53364

9. 3-methylbutanoyl-CoA[acyl-carrier-protein] transferase (IVCOATA), EC 2.3.1.180
   acyl carrier protein + Isovaleryl-CoA <-> 3-methylbutanoyl-ACP,isovaleryl-ACP + CoA  (cytosol)
   Genes: F964_RS03715
   MetaNetX MNXR53358

10. hexadecanoyl-ACP[acyl-carrier-protein] transferase (PMTCOATA), EC 2.3.1.180
   CoA + Palmitoyl-ACP (n-C16:0ACP) <-> acyl carrier protein + Palmitoyl-CoA (n-C16:0CoA)  (cytosol)
   Genes: F964_RS03715
   MetaNetX MNXR78083

11. stearyl-ACP[acyl-carrier-protein] transferase (STCOATA), EC 2.3.1.180
   CoA + Octadecanoyl-ACP (n-C18:0ACP) <-> acyl carrier protein + Stearoyl-CoA (n-C18:0CoA)  (cytosol)
   Genes: F964_RS03715
   MetaNetX MNXR53368

12. tetradecanoyl-ACP[acyl-carrier-protein] transferase (TDCOATA), EC 2.3.1.180
   CoA + Myristoyl-ACP (n-C14:0ACP) <-> acyl carrier protein + Tetradecanoyl-CoA (n-C14:0CoA)  (cytosol)
   Genes: F964_RS03715
   MetaNetX MNXR53366

13. myristoyl-1-acylglycerol-3-phosphate O-acyltransferase (ACOAAGPAT140), EC 2.3.1.51
   1-tetradecanoyl-sn-glycerol 3-phosphate + Tetradecanoyl-CoA (n-C14:0CoA) -> CoA + 1,2-ditetradecanoyl-sn-glycerol 3-phosphate  (cytosol)
   Genes: F964_RS08360 or F964_RS09255 or F964_RS16070
   MetaNetX MNXR94333

14. CDP-diacylglycerol synthetase (n-C14:0) (DASYN140), EC 2.7.7.41
   CTP + H+ + 1,2-ditetradecanoyl-sn-glycerol 3-phosphate -> CDP-1,2-ditetradecanoylglycerol + Diphosphate  (cytosol)
   Genes: F964_RS16075 or F964_RS16955
   MetaNetX MNXR82152

15. Phosphatidylglycerol synthase (n-C14:0) (PGSA140), EC 2.7.8.5
   CDP-1,2-ditetradecanoylglycerol + Glycerol 3-phosphate -> CMP + H+ + Phosphatidylglycerophosphate (ditetradecanoyl, n-C14:0)  (cytosol)
   Genes: F964_RS05910 or F964_RS16050
   MetaNetX MNXR69693

16. phosphatidylglycerol phosphate phosphatase (n-C14:0) (PGPP140), EC 3.1.3.27
   H2O + Phosphatidylglycerophosphate (ditetradecanoyl, n-C14:0) -> Phosphatidylglycerol (ditetradecanoyl, n-C14:0) + phosphate  (cytosol)
   Genes: F964_RS04845
   MetaNetX MNXR94243

17. myristoyl-cardiolipin synthase (CLPNS140), EC 2.7.8.-
   2 Phosphatidylglycerol (ditetradecanoyl, n-C14:0) <-> cardiolipin (tetratetradecanoyl, n-C14:0) + Glycerol  (cytosol)
   Genes: F964_RS15155 or F964_RS08365
   MetaNetX MNXR94338

18. palmitoyl-cardiolipin synthase (CLPNS160), EC 2.7.8.-
   2 Phosphatidylglycerol (dihexadecanoyl, n-C16:0) <-> cardiolipin (tetrahexadecanoyl, n-C16:0) + Glycerol  (cytosol)
   Genes: F964_RS15155 or F964_RS08365
   MetaNetX MNXR80553

19. stearoyl-cardiolipin synthase (CLPNS180), EC 2.7.8.-
   2 Phosphatidylglycerol (dioctadecanoyl, n-C18:0) <-> cardiolipin (tetraoctadecanoyl, n-C18:0) + Glycerol  (cytosol)
   Genes: F964_RS08365 or F964_RS15155
   MetaNetX MNXR80555

20. anteisopentadecanoyl-cardiolipin synthase (CLPNSAI15), EC 2.7.8.-
   2 Phosphatidylglycerol (12-methyl-tetradecanoyl, anteiso-C15) <-> cardiolipin (12-methyl-tetradecanoyl, anteiso-C15) + Glycerol  (cytosol)
   Genes: F964_RS15155 or F964_RS08365
   MetaNetX MNXR80560

21. anteisoheptadecanoyl-cardiolipin synthase (CLPNSAI17), EC 2.7.8.-
   2 Phosphatidylglycerol (14-methyl-hexadecanoyl, anteiso-C17) <-> cardiolipin (14-methyl-hexadecanoyl, anteiso-C17) + Glycerol  (cytosol)
   Genes: F964_RS08365 or F964_RS15155
   MetaNetX MNXR80557

22. isotetradecanoyl-cardiolipin synthase (CLPNSI14), EC 2.7.8.-
   2 Phosphatidylglycerol (12-methyltridecanoyl, iso-C14) <-> cardiolipin (12-methyl-tridecanoyl, iso-C14) + Glycerol  (cytosol)
   Genes: F964_RS08365 or F964_RS15155
   MetaNetX MNXR80558

23. isopentadecanoyl-cardiolipin synthase (CLPNSI15), EC 2.7.8.-
   2 Phosphatidylglycerol (13-methyltetradecanoyl, iso-C15) <-> cardiolipin (13-methyl-tetradecanoyl, iso-C15) + Glycerol  (cytosol)
   Genes: F964_RS08365 or F964_RS15155
   MetaNetX MNXR80559

24. isohexadecanoyl-cardiolipin synthase (CLPNSI16), EC 2.7.8.-
   2 Phosphatidylglycerol (14-methylpentadecanoyl, iso-C16) <-> cardiolipin (14-methyl-pentadecanoyl, iso-C16) + Glycerol  (cytosol)
   Genes: F964_RS08365 or F964_RS15155
   MetaNetX MNXR80561

25. isoheptadecanoyl-cardiolipin synthase (CLPNSI17), EC 2.7.8.-
   2 Phosphatidylglycerol (15-methyl-hexadecanoyl, iso-C17) <-> cardiolipin (15-methyl-hexadecanoyl, iso-C17) + Glycerol  (cytosol)
   Genes: F964_RS15155 or F964_RS08365
   MetaNetX MNXR80556

26. Glycerol Kinase (GLYK), EC 2.7.1.30
   ATP + Glycerol -> ADP + Glycerol 3-phosphate + H+  (cytosol)
   Genes: F964_RS02915
   Rhea 21647; KEGG R00847; MetaNetX MNXR100348

27. glycerol-3-phosphate acyltransferase (C12:0) (G3PAT120), EC 2.3.1.15
   Dodecanoyl-ACP (n-C12:0ACP) + Glycerol 3-phosphate -> 1-acyl-sn-glycerol 3-phosphate(2-) + acyl carrier protein  (cytosol)
   Genes: F964_RS16095 or F964_RS01160
   MetaNetX MNXR55513

28. 1-tetradecanoyl-sn-glycerol 3-phosphate O-acyltransferase (n-C12:0) (AGPAT120), EC 2.3.1.51
   1-acyl-sn-glycerol 3-phosphate(2-) + Dodecanoyl-ACP (n-C12:0ACP) -> acyl carrier protein + 1,2-didodecanoyl-sn-glycerol 3-phosphate  (cytosol)
   Genes: F964_RS09255 or F964_RS16070 or F964_RS08360
   MetaNetX MNXR68311

29. CDP-diacylglycerol synthetase (n-C12:0) (DASYN120), EC 2.7.7.41
   CTP + H+ + 1,2-didodecanoyl-sn-glycerol 3-phosphate -> CDP-1,2-didodecanoylglycerol + Diphosphate  (cytosol)
   Genes: F964_RS16075 or F964_RS16955
   MetaNetX MNXR68647

30. Phosphatidylglycerol synthase (n-C12:0) (PGSA120), EC 2.7.8.5
   CDP-1,2-didodecanoylglycerol + Glycerol 3-phosphate -> CMP + H+ + Phosphatidylglycerophosphate (didodecanoyl, n-C12:0)  (cytosol)
   Genes: F964_RS16050 or F964_RS05910
   MetaNetX MNXR69692

31. phosphatidylglycerol phosphate phosphatase (n-C14:0) (PGPP120), EC 3.1.3.27
   H2O + Phosphatidylglycerophosphate (didodecanoyl, n-C12:0) -> Phosphatidylglycerol (didodecanoyl, n-C12:0) + phosphate  (cytosol)
   Genes: F964_RS04845
   MetaNetX MNXR69680

32. Phosphatidylserine syntase (n-C12:0) (PSSA120), EC 2.7.8.8
   CDP-1,2-didodecanoylglycerol + L-serine -> CMP + H+ + phosphatidylserine (didodecanoyl, n-C12:0)  (cytosol)
   Genes: F964_RS07140
   MetaNetX MNXR69812

33. Phosphatidylserine decarboxylase (n-C12:0) (PSD120), EC 4.1.1.65
   H+ + phosphatidylserine (didodecanoyl, n-C12:0) -> CO2 + phosphatidylethanolamine (didodecanoyl, n-C12:0)  (cytosol)
   Genes: F964_RS04905
   MetaNetX MNXR84034

34. Lysophospholipase L1 (2-acylglycerophosphotidate, n-C12:0) (LPLIPAL1A120), EC 3.1.1.5
   1-acyl-sn-glycerol 3-phosphate(2-) + H2O -> laurate + Glycerol 3-phosphate + H+  (cytosol)
   Genes: F964_RS17490 or F964_RS11150 or F964_RS11060 or F964_RS11105 or F964_RS11080 or F964_RS11115 or F964_RS11075 or F964_RS11155 or F964_RS17385 or F964_RS11085 or F964_RS11110 or F964_RS11120 or F964_RS11095 or F964_RS11070
   MetaNetX MNXR3269

35. glycerol-3-phosphate acyltransferase (C14:0) (G3PAT140), EC 2.3.1.15
   Glycerol 3-phosphate + Myristoyl-ACP (n-C14:0ACP) -> 1-tetradecanoyl-sn-glycerol 3-phosphate + acyl carrier protein  (cytosol)
   Genes: F964_RS01160 or F964_RS16095
   MetaNetX MNXR69065

36. 1-tetradecanoyl-sn-glycerol 3-phosphate O-acyltransferase (n-C14:0) (AGPAT140), EC 2.3.1.51
   1-tetradecanoyl-sn-glycerol 3-phosphate + Myristoyl-ACP (n-C14:0ACP) -> acyl carrier protein + 1,2-ditetradecanoyl-sn-glycerol 3-phosphate  (cytosol)
   Genes: F964_RS16070 or F964_RS09255 or F964_RS08360
   MetaNetX MNXR81582

37. Lysophospholipase L1 (2-acylglycerophosphotidate, n-C14:0) (LPLIPAL1A140), EC 3.1.1.5
   1-tetradecanoyl-sn-glycerol 3-phosphate + H2O -> Glycerol 3-phosphate + H+ + tetradecanoate (n-C14:0)  (cytosol)
   Genes: F964_RS11080 or F964_RS11115 or F964_RS11150 or F964_RS17490 or F964_RS11060 or F964_RS11105 or F964_RS11085 or F964_RS11110 or F964_RS11120 or F964_RS11095 or F964_RS11070 or F964_RS11075 or F964_RS11155 or F964_RS17385
   MetaNetX MNXR3270

38. glycerol-3-phosphate acyltransferase (C14:1) (G3PAT141), EC 2.3.1.15
   Glycerol 3-phosphate + cis-tetradec-7-enoyl-[acyl-carrier protein] (n-C14:1) -> 1-tetradec-7-enoyl-sn-glycerol 3-phosphate + acyl carrier protein  (cytosol)
   Genes: F964_RS01160 or F964_RS16095
   MetaNetX MNXR69066

39. 1-tetradec-7-enoyl-sn-glycerol 3-phosphate O-acyltransferase (n-C14:1) (AGPAT141), EC 2.3.1.51
   1-tetradec-7-enoyl-sn-glycerol 3-phosphate + cis-tetradec-7-enoyl-[acyl-carrier protein] (n-C14:1) -> acyl carrier protein + 1,2-ditetradec-7-enoyl-sn-glycerol 3-phosphate  (cytosol)
   Genes: F964_RS08360 or F964_RS16070 or F964_RS09255
   MetaNetX MNXR68313

40. CDP-diacylglycerol synthetase (n-C14:1) (DASYN141), EC 2.7.7.41
   CTP + H+ + 1,2-ditetradec-7-enoyl-sn-glycerol 3-phosphate -> CDP-1,2-ditetradec-7-enoylglycerol + Diphosphate  (cytosol)
   Genes: F964_RS16955 or F964_RS16075
   MetaNetX MNXR68649

41. Phosphatidylglycerol synthase (n-C14:1) (PGSA141), EC 2.7.8.5
   CDP-1,2-ditetradec-7-enoylglycerol + Glycerol 3-phosphate -> CMP + H+ + Phosphatidylglycerophosphate (ditetradec-7-enoyl, n-C14:1)  (cytosol)
   Genes: F964_RS16050 or F964_RS05910
   MetaNetX MNXR69694

42. phosphatidylglycerol phosphate phosphatase (n-C14:1) (PGPP141), EC 3.1.3.27
   H2O + Phosphatidylglycerophosphate (ditetradec-7-enoyl, n-C14:1) -> Phosphatidylglycerol (ditetradec-7-enoyl, n-C14:1) + phosphate  (cytosol)
   Genes: F964_RS04845
   MetaNetX MNXR94244

43. Phosphatidylserine syntase (n-C14:1) (PSSA141), EC 2.7.8.8
   CDP-1,2-ditetradec-7-enoylglycerol + L-serine -> CMP + H+ + phosphatidylserine (ditetradec-7-enoyl, n-C14:1)  (cytosol)
   Genes: F964_RS07140
   MetaNetX MNXR69814

44. Phosphatidylserine decarboxylase (n-C14:1) (PSD141), EC 4.1.1.65
   H+ + phosphatidylserine (ditetradec-7-enoyl, n-C14:1) -> CO2 + phosphatidylethanolamine (ditetradec-7-enoyl, n-C14:1)  (cytosol)
   Genes: F964_RS04905
   MetaNetX MNXR94266

45. Lysophospholipase L1 (2-acylglycerophosphotidate, n-C14:1) (LPLIPAL1A141), EC 3.1.1.5
   1-tetradec-7-enoyl-sn-glycerol 3-phosphate + H2O -> Glycerol 3-phosphate + H+ + tetradecenoate (n-C14:1)  (cytosol)
   Genes: F964_RS11115 or F964_RS11080 or F964_RS11060 or F964_RS17490 or F964_RS11150 or F964_RS11105 or F964_RS11110 or F964_RS11085 or F964_RS11070 or F964_RS11095 or F964_RS11120 or F964_RS11075 or F964_RS17385 or F964_RS11155
   MetaNetX MNXR69333

46. glycerol-3-phosphate acyltransferase (C16:0) (G3PAT160), EC 2.3.1.15
   Glycerol 3-phosphate + Palmitoyl-ACP (n-C16:0ACP) -> 1-hexadecanoyl-sn-glycerol 3-phosphate + acyl carrier protein  (cytosol)
   Genes: F964_RS16095 or F964_RS01160
   MetaNetX MNXR69067

47. palmitoyl-1-acylglycerol-3-phosphate O-acyltransferase (ACOAAGPAT160), EC 2.3.1.51
   1-hexadecanoyl-sn-glycerol 3-phosphate + Palmitoyl-CoA (n-C16:0CoA) -> CoA + 1,2-dihexadecanoyl-sn-glycerol 3-phosphate  (cytosol)
   Genes: F964_RS16070 or F964_RS09255 or F964_RS08360
   MetaNetX MNXR94332

48. CDP-diacylglycerol synthetase (n-C16:0) (DASYN160), EC 2.7.7.41
   CTP + H+ + 1,2-dihexadecanoyl-sn-glycerol 3-phosphate -> CDP-1,2-dihexadecanoylglycerol + Diphosphate  (cytosol)
   Genes: F964_RS16075 or F964_RS16955
   MetaNetX MNXR82153

49. Phosphatidylglycerol synthase (n-C16:0) (PGSA160), EC 2.7.8.5
   CDP-1,2-dihexadecanoylglycerol + Glycerol 3-phosphate -> CMP + H+ + Phosphatidylglycerophosphate (dihexadecanoyl, n-C16:0)  (cytosol)
   Genes: F964_RS16050 or F964_RS05910
   MetaNetX MNXR69695

50. phosphatidylglycerol phosphate phosphatase (n-C16:0) (PGPP160), EC 3.1.3.27
   H2O + Phosphatidylglycerophosphate (dihexadecanoyl, n-C16:0) -> Phosphatidylglycerol (dihexadecanoyl, n-C16:0) + phosphate  (cytosol)
   Genes: F964_RS04845
   MetaNetX MNXR69683

51. Phosphatidylserine syntase (n-C16:0) (PSSA160), EC 2.7.8.8
   CDP-1,2-dihexadecanoylglycerol + L-serine -> CMP + H+ + phosphatidylserine (dihexadecanoyl, n-C16:0)  (cytosol)
   Genes: F964_RS07140
   MetaNetX MNXR69815

52. Phosphatidylserine decarboxylase (n-C16:0) (PSD160), EC 4.1.1.65
   H+ + phosphatidylserine (dihexadecanoyl, n-C16:0) -> CO2 + phosphatidylethanolamine (dihexadecanoyl, n-C16:0)  (cytosol)
   Genes: F964_RS04905
   MetaNetX MNXR69804

53. 1-hexadecanoyl-sn-glycerol 3-phosphate O-acyltransferase (n-C16:0) (AGPAT160), EC 2.3.1.51
   1-hexadecanoyl-sn-glycerol 3-phosphate + Palmitoyl-ACP (n-C16:0ACP) -> acyl carrier protein + 1,2-dihexadecanoyl-sn-glycerol 3-phosphate  (cytosol)
   Genes: F964_RS08360 or F964_RS09255 or F964_RS16070
   MetaNetX MNXR81583

54. Lysophospholipase L1 (2-acylglycerophosphotidate, n-C16:0) (LPLIPAL1A160), EC 3.1.1.5
   1-hexadecanoyl-sn-glycerol 3-phosphate + H2O -> Glycerol 3-phosphate + H+ + Hexadecanoate (n-C16:0)  (cytosol)
   Genes: F964_RS17490 or F964_RS11060 or F964_RS11150 or F964_RS11105 or F964_RS11080 or F964_RS11115 or F964_RS11075 or F964_RS11155 or F964_RS17385 or F964_RS11110 or F964_RS11085 or F964_RS11120 or F964_RS11095 or F964_RS11070
   MetaNetX MNXR69334

55. glycerol-3-phosphate acyltransferase (C16:1) (G3PAT161), EC 2.3.1.15
   Glycerol 3-phosphate + cis-hexadec-9-enoyl-[acyl-carrier protein] (n-C16:1) -> 1-hexadec-9-enoyl-sn-glycerol 3-phosphate + acyl carrier protein  (cytosol)
   Genes: F964_RS16095 or F964_RS01160
   MetaNetX MNXR82925

56. 1-hexadec-7-enoyl-sn-glycerol 3-phosphate O-acyltransferase (n-C16:1) (AGPAT161), EC 2.3.1.51
   1-hexadec-9-enoyl-sn-glycerol 3-phosphate + cis-hexadec-9-enoyl-[acyl-carrier protein] (n-C16:1) -> acyl carrier protein + 1,2-dihexadec-9-enoyl-sn-glycerol 3-phosphate  (cytosol)
   Genes: F964_RS09255 or F964_RS16070 or F964_RS08360
   MetaNetX MNXR81585

57. CDP-diacylglycerol synthetase (n-C16:1) (DASYN161), EC 2.7.7.41
   CTP + H+ + 1,2-dihexadec-9-enoyl-sn-glycerol 3-phosphate -> CDP-1,2-dihexadec-9-enoylglycerol + Diphosphate  (cytosol)
   Genes: F964_RS16075 or F964_RS16955
   MetaNetX MNXR68652

58. Phosphatidylglycerol synthase (n-C16:1) (PGSA161), EC 2.7.8.5
   CDP-1,2-dihexadec-9-enoylglycerol + Glycerol 3-phosphate -> CMP + H+ + Phosphatidylglycerophosphate (dihexadec-9-enoyl, n-C16:1)  (cytosol)
   Genes: F964_RS16050 or F964_RS05910
   MetaNetX MNXR69697

59. phosphatidylglycerol phosphate phosphatase (n-C16:1) (PGPP161), EC 3.1.3.27
   H2O + Phosphatidylglycerophosphate (dihexadec-9-enoyl, n-C16:1) -> Phosphatidylglycerol (dihexadec-9-enoyl, n-C16:1) + phosphate  (cytosol)
   Genes: F964_RS04845
   MetaNetX MNXR69685

60. Phosphatidylserine syntase (n-C16:1) (PSSA161), EC 2.7.8.8
   CDP-1,2-dihexadec-9-enoylglycerol + L-serine -> CMP + H+ + phosphatidylserine (dihexadec-9-enoyl, n-C16:1)  (cytosol)
   Genes: F964_RS07140
   MetaNetX MNXR69816

61. Phosphatidylserine decarboxylase (n-C16:1) (PSD161), EC 4.1.1.65
   H+ + phosphatidylserine (dihexadec-9-enoyl, n-C16:1) -> CO2 + phosphatidylethanolamine (dihexadec-9enoyl, n-C16:1)  (cytosol)
   Genes: F964_RS04905
   MetaNetX MNXR84036

62. Lysophospholipase L1 (2-acylglycerophosphotidate, n-C16:1) (LPLIPAL1A161), EC 3.1.1.5
   1-hexadec-9-enoyl-sn-glycerol 3-phosphate + H2O -> Glycerol 3-phosphate + H+ + Hexadecenoate (n-C16:1)  (cytosol)
   Genes: F964_RS11105 or F964_RS17490 or F964_RS11150 or F964_RS11060 or F964_RS11115 or F964_RS11080 or F964_RS17385 or F964_RS11155 or F964_RS11075 or F964_RS11070 or F964_RS11095 or F964_RS11120 or F964_RS11085 or F964_RS11110
   MetaNetX MNXR80380

63. glycerol-3-phosphate acyltransferase (C18:0) (G3PAT180), EC 2.3.1.15
   Glycerol 3-phosphate + Octadecanoyl-ACP (n-C18:0ACP) -> 1-octadecanoyl-sn-glycerol 3-phosphate + acyl carrier protein  (cytosol)
   Genes: F964_RS01160 or F964_RS16095
   MetaNetX MNXR82926

64. stearoyl-1-acylglycerol-3-phosphate O-acyltransferase (ACOAAGPAT180), EC 2.3.1.51
   1-octadecanoyl-sn-glycerol 3-phosphate + Stearoyl-CoA (n-C18:0CoA) -> CoA + 1,2-dioctadecanoyl-sn-glycerol 3-phosphate  (cytosol)
   Genes: F964_RS16070 or F964_RS09255 or F964_RS08360
   MetaNetX MNXR94334

65. CDP-diacylglycerol synthetase (n-C18:0) (DASYN180), EC 2.7.7.41
   CTP + H+ + 1,2-dioctadecanoyl-sn-glycerol 3-phosphate -> CDP-1,2-dioctadecanoylglycerol + Diphosphate  (cytosol)
   Genes: F964_RS16955 or F964_RS16075
   MetaNetX MNXR82154

66. Phosphatidylglycerol synthase (n-C18:0) (PGSA180), EC 2.7.8.5
   CDP-1,2-dioctadecanoylglycerol + Glycerol 3-phosphate -> CMP + H+ + Phosphatidylglycerophosphate (dioctadecanoyl, n-C18:0)  (cytosol)
   Genes: F964_RS05910 or F964_RS16050
   MetaNetX MNXR69698

67. phosphatidylglycerol phosphate phosphatase (n-C18:0) (PGPP180), EC 3.1.3.27
   H2O + Phosphatidylglycerophosphate (dioctadecanoyl, n-C18:0) -> Phosphatidylglycerol (dioctadecanoyl, n-C18:0) + phosphate  (cytosol)
   Genes: F964_RS04845
   MetaNetX MNXR69686

68. Phosphatidylserine syntase (n-C18:0) (PSSA180), EC 2.7.8.8
   CDP-1,2-dioctadecanoylglycerol + L-serine -> CMP + H+ + phosphatidylserine (dioctadecanoyl, n-C18:0)  (cytosol)
   Genes: F964_RS07140
   MetaNetX MNXR69817

69. Phosphatidylserine decarboxylase (n-C18:0) (PSD180), EC 4.1.1.65
   H+ + phosphatidylserine (dioctadecanoyl, n-C18:0) -> CO2 + phosphatidylethanolamine (dioctadecanoyl, n-C18:0)  (cytosol)
   Genes: F964_RS04905
   MetaNetX MNXR69806

70. 1-octadecanoyl-sn-glycerol 3-phosphate O-acyltransferase (n-C18:0) (AGPAT180), EC 2.3.1.51
   1-octadecanoyl-sn-glycerol 3-phosphate + Octadecanoyl-ACP (n-C18:0ACP) -> acyl carrier protein + 1,2-dioctadecanoyl-sn-glycerol 3-phosphate  (cytosol)
   Genes: F964_RS09255 or F964_RS16070 or F964_RS08360
   MetaNetX MNXR81586

71. Lysophospholipase L1 (2-acylglycerophosphotidate, n-C18:0) (LPLIPAL1A180), EC 3.1.1.5
   1-octadecanoyl-sn-glycerol 3-phosphate + H2O -> Glycerol 3-phosphate + H+ + octadecanoate (n-C18:0)  (cytosol)
   Genes: F964_RS11115 or F964_RS11080 or F964_RS11105 or F964_RS11060 or F964_RS17490 or F964_RS11150 or F964_RS11070 or F964_RS11095 or F964_RS11120 or F964_RS11110 or F964_RS11085 or F964_RS17385 or F964_RS11155 or F964_RS11075
   MetaNetX MNXR69336

72. glycerol-3-phosphate acyltransferase (C18:1) (G3PAT181), EC 2.3.1.15
   Glycerol 3-phosphate + cis-octadec-11-enoyl-[acyl-carrier protein] (n-C18:1) -> 1-octadec-11-enoyl-sn-glycerol 3-phosphate + acyl carrier protein  (cytosol)
   Genes: F964_RS01160 or F964_RS16095
   MetaNetX MNXR82928

73. 1-octadec-7-enoyl-sn-glycerol 3-phosphate O-acyltransferase (n-C18:1) (AGPAT181), EC 2.3.1.51
   1-octadec-11-enoyl-sn-glycerol 3-phosphate + cis-octadec-11-enoyl-[acyl-carrier protein] (n-C18:1) -> acyl carrier protein + 1,2-dioctadec-11-enoyl-sn-glycerol 3-phosphate  (cytosol)
   Genes: F964_RS16070 or F964_RS09255 or F964_RS08360
   MetaNetX MNXR81588

74. CDP-diacylglycerol synthetase (n-C18:1) (DASYN181), EC 2.7.7.41
   CTP + H+ + 1,2-dioctadec-11-enoyl-sn-glycerol 3-phosphate -> CDP-1,2-dioctadec-11-enoylglycerol + Diphosphate  (cytosol)
   Genes: F964_RS16955 or F964_RS16075
   MetaNetX MNXR68654

75. Phosphatidylglycerol synthase (n-C18:1) (PGSA181), EC 2.7.8.5
   CDP-1,2-dioctadec-11-enoylglycerol + Glycerol 3-phosphate -> CMP + H+ + Phosphatidylglycerophosphate (dioctadec-11-enoyl, n-C18:1)  (cytosol)
   Genes: F964_RS16050 or F964_RS05910
   MetaNetX MNXR69699

76. phosphatidylglycerol phosphate phosphatase (n-C18:1) (PGPP181), EC 3.1.3.27
   H2O + Phosphatidylglycerophosphate (dioctadec-11-enoyl, n-C18:1) -> Phosphatidylglycerol (dioctadec-11-enoyl, n-C18:1) + phosphate  (cytosol)
   Genes: F964_RS04845
   MetaNetX MNXR69687

77. Phosphatidylserine syntase (n-C18:1) (PSSA181), EC 2.7.8.8
   CDP-1,2-dioctadec-11-enoylglycerol + L-serine -> CMP + H+ + phosphatidylserine (dioctadec-11-enoyl, n-C18:1)  (cytosol)
   Genes: F964_RS07140
   MetaNetX MNXR69818

78. Phosphatidylserine decarboxylase (n-C18:1) (PSD181), EC 4.1.1.65
   H+ + phosphatidylserine (dioctadec-11-enoyl, n-C18:1) -> CO2 + phosphatidylethanolamine (dioctadec-11-enoyl, n-C18:1)  (cytosol)
   Genes: F964_RS04905
   MetaNetX MNXR69807

79. Lysophospholipase L1 (2-acylglycerophosphotidate, n-C18:1) (LPLIPAL1A181), EC 3.1.1.5
   1-octadec-11-enoyl-sn-glycerol 3-phosphate + H2O -> Glycerol 3-phosphate + H+ + octadecenoate (n-C18:1)  (cytosol)
   Genes: F964_RS11080 or F964_RS11115 or F964_RS11060 or F964_RS17490 or F964_RS11150 or F964_RS11105 or F964_RS11085 or F964_RS11110 or F964_RS11120 or F964_RS11095 or F964_RS11070 or F964_RS11075 or F964_RS11155 or F964_RS17385
   MetaNetX MNXR69337

80. anteisopentadecanoyl-glycerol-3-phosphate O-acyltransferase (G3PATAI15), EC 2.3.1.15
   fa4coa,Anteiso-C15:0 CoA Anteisopentadecanoyl-CoA + Glycerol 3-phosphate + H+ -> 1-anteisopentadecanoyl-sn-glycerol 3-phosphate (12-methyl-tetradecanoyl, anteiso-C15) + CoA  (cytosol)
   Genes: F964_RS01160 or F964_RS16095
   MetaNetX MNXR28666

81. anteisopentadecanoyl-1-acylglycerol-3-phosphate O-acyltransferase (ACOAAGPATAI15), EC 2.3.1.51
   1-anteisopentadecanoyl-sn-glycerol 3-phosphate (12-methyl-tetradecanoyl, anteiso-C15) + fa4coa,Anteiso-C15:0 CoA Anteisopentadecanoyl-CoA -> CoA + H+ + 1,2-dianteisopentadecanoyl-sn-glycerol 3-phosphate (12-methyl-tetradecanoyl, anteiso-C15)  (cytosol)
   Genes: F964_RS09255 or F964_RS16070 or F964_RS08360
   MetaNetX MNXR28675

82. anteisopentadecanoyl-phosphatidate cytidylyltransferase (DASYNAI15), EC 2.7.7.41
   CTP + H+ + 1,2-dianteisopentadecanoyl-sn-glycerol 3-phosphate (12-methyl-tetradecanoyl, anteiso-C15) -> CDP-1,2-dianteisopentadecanoylglycerol (12-methyl-tetradecanoyl, anteiso-C15) + Diphosphate  (cytosol)
   Genes: F964_RS16075 or F964_RS16955
   MetaNetX MNXR80505

83. anteisopentadecanoyl-CDPdiacylglycerolsn-glycerol-3-phosphate 3-phosphatidyltransferase (PGSAAI15), EC 2.7.8.5
   CDP-1,2-dianteisopentadecanoylglycerol (12-methyl-tetradecanoyl, anteiso-C15) + Glycerol 3-phosphate -> CMP + H+ + Phosphatidylglycerophosphate (12-methyl-tetradecanoyl, anteiso-C15)  (cytosol)
   Genes: F964_RS05910 or F964_RS16050
   MetaNetX MNXR28720

84. anteisopentadecanoyl-Phosphatidylglycerophosphate phosphohydrolase (PGPPAI15), EC 3.1.3.27
   H2O + Phosphatidylglycerophosphate (12-methyl-tetradecanoyl, anteiso-C15) -> Phosphatidylglycerol (12-methyl-tetradecanoyl, anteiso-C15) + phosphate  (cytosol)
   Genes: F964_RS04845
   MetaNetX MNXR28726

85. anteisopentadecanoyl-CDPdiacylglycerol-serine O-phosphatidyltransferase (PSSAAI15), EC 2.7.8.8
   CDP-1,2-dianteisopentadecanoylglycerol (12-methyl-tetradecanoyl, anteiso-C15) + L-serine -> CMP + H+ + Phosphatidylserine (12-methyl-tetradecanoyl, anteiso-C15)  (cytosol)
   Genes: F964_RS07140
   MetaNetX MNXR28687

86. anteisopentadecanoyl-phosphatidylserine decarboxylase (PSDAI15), EC 4.1.1.65
   H+ + Phosphatidylserine (12-methyl-tetradecanoyl, anteiso-C15) -> CO2 + Phosphatidylethanolamine (12-methyl-tetradecanoyl, anteiso-C15)  (cytosol)
   Genes: F964_RS04905
   MetaNetX MNXR28693

87. anteisoheptadecanoyl-glycerol-3-phosphate O-acyltransferase (G3PATAI17), EC 2.3.1.15
   fa12coa,Anteiso-C17:0 CoA Anteisoheptadecanoyl-CoA + Glycerol 3-phosphate -> 1-anteisoheptadecanoyl-sn-glycerol 3-phosphate (14-methyl-hexadecanoyl, anteiso-C17) + CoA  (cytosol)
   Genes: F964_RS16095 or F964_RS01160
   MetaNetX MNXR28663

88. anteisoheptadecanoyl-1-acylglycerol-3-phosphate O-acyltransferase (ACOAAGPATAI17), EC 2.3.1.51
   1-anteisoheptadecanoyl-sn-glycerol 3-phosphate (14-methyl-hexadecanoyl, anteiso-C17) + fa12coa,Anteiso-C17:0 CoA Anteisoheptadecanoyl-CoA -> CoA + 1,2-dianteisoheptadecanoyl-sn-glycerol 3-phosphate (14-methyl-hexadecanoyl, anteiso-C17)  (cytosol)
   Genes: F964_RS08360 or F964_RS16070 or F964_RS09255
   MetaNetX MNXR28671

89. anteisoheptadecanoyl-phosphatidate cytidylyltransferase (DASYNAI17), EC 2.7.7.41
   CTP + H+ + 1,2-dianteisoheptadecanoyl-sn-glycerol 3-phosphate (14-methyl-hexadecanoyl, anteiso-C17) -> CDP-1,2-dianteisoheptadecanoylglycerol (14-methyl-hexadecanoyl, anteiso-C17) + Diphosphate  (cytosol)
   Genes: F964_RS16075 or F964_RS16955
   MetaNetX MNXR80502

90. anteisoheptadecanoyl-CDPdiacylglycerolsn-glycerol-3-phosphate 3-phosphatidyltransferase (PGSAAI17), EC 2.7.8.5
   CDP-1,2-dianteisoheptadecanoylglycerol (14-methyl-hexadecanoyl, anteiso-C17) + Glycerol 3-phosphate -> CMP + H+ + Phosphatidylglycerophosphate (14-methyl-hexadecanoyl, anteiso-C17)  (cytosol)
   Genes: F964_RS05910 or F964_RS16050
   MetaNetX MNXR28717

91. anteisoheptadecanoyl-Phosphatidylglycerophosphate phosphohydrolase (PGPPAI17), EC 3.1.3.27
   H2O + Phosphatidylglycerophosphate (14-methyl-hexadecanoyl, anteiso-C17) -> Phosphatidylglycerol (14-methyl-hexadecanoyl, anteiso-C17) + phosphate  (cytosol)
   Genes: F964_RS04845
   MetaNetX MNXR28723

92. anteisoheptadecanoyl-CDPdiacylglycerol-serine O-phosphatidyltransferase (PSSAAI17), EC 2.7.8.8
   CDP-1,2-dianteisoheptadecanoylglycerol (14-methyl-hexadecanoyl, anteiso-C17) + L-serine -> CMP + H+ + Phosphatidylserine (14-methyl-hexadecanoyl, anteiso-C17)  (cytosol)
   Genes: F964_RS07140
   MetaNetX MNXR28684

93. anteisoheptadecanoyl-phosphatidylserine decarboxylase (PSDAI17), EC 4.1.1.65
   H+ + Phosphatidylserine (14-methyl-hexadecanoyl, anteiso-C17) -> CO2 + Phosphatidylethanolamine (14-methyl-hexadecanoyl, anteiso-C17)  (cytosol)
   Genes: F964_RS04905
   MetaNetX MNXR28690

94. isotetradecanoyl-glycerol-3-phosphate O-acyltransferase (G3PATI14), EC 2.3.1.15
   Glycerol 3-phosphate + H+ + fa1coa,Iso-C14:0 CoA Isotetradecanoyl-CoA -> 1-isotetradecanoyl-sn-glycerol 3-phosphate (12-methyl-tridecanoyl, iso-C14) + CoA  (cytosol)
   Genes: F964_RS16095 or F964_RS01160
   MetaNetX MNXR28664

95. isotetradecanoyl-1-acylglycerol-3-phosphate O-acyltransferase (ACOAAGPATI14), EC 2.3.1.51
   1-isotetradecanoyl-sn-glycerol 3-phosphate (12-methyl-tridecanoyl, iso-C14) + fa1coa,Iso-C14:0 CoA Isotetradecanoyl-CoA -> CoA + H+ + 1,2-diisotetradecanoyl-sn-glycerol 3-phosphate (12-methyl-tridecanoyl, iso-C14)  (cytosol)
   Genes: F964_RS08360 or F964_RS09255 or F964_RS16070
   MetaNetX MNXR28673

96. isotetradecanoyl-phosphatidate cytidylyltransferase (DASYNI14), EC 2.7.7.41
   CTP + H+ + 1,2-diisotetradecanoyl-sn-glycerol 3-phosphate (12-methyl-tridecanoyl, iso-C14) -> CDP-1,2-diisotetradecanoylglycerol (12-methyl-tridecanoyl, iso-C14) + Diphosphate  (cytosol)
   Genes: F964_RS16075 or F964_RS16955
   MetaNetX MNXR80503

97. isotetradecanoyl-CDPdiacylglycerolsn-glycerol-3-phosphate 3-phosphatidyltransferase (PGSAI14), EC 2.7.8.5
   CDP-1,2-diisotetradecanoylglycerol (12-methyl-tridecanoyl, iso-C14) + Glycerol 3-phosphate -> CMP + H+ + Phosphatidylglycerophosphate (12-methyltridecanoyl, iso-C14)  (cytosol)
   Genes: F964_RS16050 or F964_RS05910
   MetaNetX MNXR28718

98. isotetradecanoyl-Phosphatidylglycerophosphate phosphohydrolase (PGPPI14), EC 3.1.3.27
   H2O + Phosphatidylglycerophosphate (12-methyltridecanoyl, iso-C14) -> Phosphatidylglycerol (12-methyltridecanoyl, iso-C14) + phosphate  (cytosol)
   Genes: F964_RS04845
   MetaNetX MNXR28724

99. isotetradecanoyl-CDPdiacylglycerol-serine O-phosphatidyltransferase (PSSAI14), EC 2.7.8.8
   CDP-1,2-diisotetradecanoylglycerol (12-methyl-tridecanoyl, iso-C14) + L-serine -> CMP + H+ + Phosphatidylserine (12-methyl-tridecanoyl, iso-C14)  (cytosol)
   Genes: F964_RS07140
   MetaNetX MNXR28685

100. isotetradecanoyl-phosphatidylserine decarboxylase (PSDI14), EC 4.1.1.65
   H+ + Phosphatidylserine (12-methyl-tridecanoyl, iso-C14) -> CO2 + Phosphatidylethanolamine (12-methyl-tridecanoyl, iso-C14)  (cytosol)
   Genes: F964_RS04905
   MetaNetX MNXR28691

101. isopentadecanoyl-glycerol-3-phosphate O-acyltransferase (G3PATI15), EC 2.3.1.15
   Glycerol 3-phosphate + H+ + fa3coa,Iso-C15:0 CoA Isopentadecanoyl-CoA -> 1-isopentadecanoyl-sn-glycerol 3-phosphate (13-methyl-tetradecanoyl, iso-C15) + CoA  (cytosol)
   Genes: F964_RS16095 or F964_RS01160
   MetaNetX MNXR28665